modelSCE_PHO (edkerk/pcSecYeastSpecies): Transport (part 40 of 40)
Organism: Saccharomyces cerevisiae S288C
9745 reactions and 290 genes.
The model file names no subsystems; reactions are grouped by the subsystem or pathway that their identifiers have in BiGG, VMH, KEGG or MetaCyc, so a group may be only a fragment of its pathway.

9515. phosphatidyl-L-serine (1-16:0, 2-18:1) transport, ER membrane-vacuolar membrane
   phosphatidyl-L-serine (1-16:0, 2-18:1) [endoplasmic reticulum membrane] <-> phosphatidyl-L-serine (1-16:0, 2-18:1) [vacuolar membrane]

9516. phosphatidyl-L-serine (1-16:0, 2-18:1) transport, ER membrane-cell envelope
   phosphatidyl-L-serine (1-16:0, 2-18:1) [endoplasmic reticulum membrane] -> phosphatidyl-L-serine (1-16:0, 2-18:1) [cell envelope]
   Genes: NEO1

9517. phosphatidyl-L-serine (1-16:0, 2-18:1) transport, ER membrane-cell envelope
   phosphatidyl-L-serine (1-16:0, 2-18:1) [cell envelope] -> phosphatidyl-L-serine (1-16:0, 2-18:1) [endoplasmic reticulum membrane]
   Genes: NEO1

9518. phosphatidyl-L-serine (1-16:0, 2-18:1) [endoplasmic reticulum membrane] SLIME rxn
   phosphatidyl-L-serine (1-16:0, 2-18:1) [endoplasmic reticulum membrane] -> 0.256429 C16:0 chain [cytoplasm] + 0.282467 C18:1 chain [cytoplasm] + 0.762018 phosphatidyl-L-serine backbone [endoplasmic reticulum membrane]

9519. phosphatidyl-L-serine (1-16:1, 2-18:1) transport, ER membrane-Golgi membrane
   phosphatidyl-L-serine (1-16:1, 2-18:1) [endoplasmic reticulum membrane] -> phosphatidyl-L-serine (1-16:1, 2-18:1) [Golgi membrane]
   Genes: NEO1

9520. phosphatidyl-L-serine (1-16:1, 2-18:1) transport, ER membrane-Golgi membrane
   phosphatidyl-L-serine (1-16:1, 2-18:1) [Golgi membrane] -> phosphatidyl-L-serine (1-16:1, 2-18:1) [endoplasmic reticulum membrane]
   Genes: NEO1

9521. phosphatidyl-L-serine (1-16:1, 2-18:1) transport, ER membrane-Golgi membrane
   phosphatidyl-L-serine (1-16:1, 2-18:1) [endoplasmic reticulum membrane] -> phosphatidyl-L-serine (1-16:1, 2-18:1) [Golgi membrane]
   Genes: DNF3

9522. phosphatidyl-L-serine (1-16:1, 2-18:1) transport, ER membrane-Golgi membrane
   phosphatidyl-L-serine (1-16:1, 2-18:1) [Golgi membrane] -> phosphatidyl-L-serine (1-16:1, 2-18:1) [endoplasmic reticulum membrane]
   Genes: DNF3

9523. phosphatidyl-L-serine (1-16:1, 2-18:1) transport, ER membrane-vacuolar membrane
   phosphatidyl-L-serine (1-16:1, 2-18:1) [endoplasmic reticulum membrane] <-> phosphatidyl-L-serine (1-16:1, 2-18:1) [vacuolar membrane]

9524. phosphatidyl-L-serine (1-16:1, 2-18:1) transport, ER membrane-cell envelope
   phosphatidyl-L-serine (1-16:1, 2-18:1) [endoplasmic reticulum membrane] -> phosphatidyl-L-serine (1-16:1, 2-18:1) [cell envelope]
   Genes: NEO1

9525. phosphatidyl-L-serine (1-16:1, 2-18:1) transport, ER membrane-cell envelope
   phosphatidyl-L-serine (1-16:1, 2-18:1) [cell envelope] -> phosphatidyl-L-serine (1-16:1, 2-18:1) [endoplasmic reticulum membrane]
   Genes: NEO1

9526. phosphatidyl-L-serine (1-16:1, 2-18:1) [endoplasmic reticulum membrane] SLIME rxn
   phosphatidyl-L-serine (1-16:1, 2-18:1) [endoplasmic reticulum membrane] -> 0.254413 C16:1 chain [cytoplasm] + 0.282467 C18:1 chain [cytoplasm] + 0.760002 phosphatidyl-L-serine backbone [endoplasmic reticulum membrane]

9527. phosphatidyl-L-serine (1-18:0, 2-18:1) transport, ER membrane-Golgi membrane
   phosphatidyl-L-serine (1-18:0, 2-18:1) [endoplasmic reticulum membrane] -> phosphatidyl-L-serine (1-18:0, 2-18:1) [Golgi membrane]
   Genes: NEO1

9528. phosphatidyl-L-serine (1-18:0, 2-18:1) transport, ER membrane-Golgi membrane
   phosphatidyl-L-serine (1-18:0, 2-18:1) [Golgi membrane] -> phosphatidyl-L-serine (1-18:0, 2-18:1) [endoplasmic reticulum membrane]
   Genes: NEO1

9529. phosphatidyl-L-serine (1-18:0, 2-18:1) transport, ER membrane-Golgi membrane
   phosphatidyl-L-serine (1-18:0, 2-18:1) [endoplasmic reticulum membrane] -> phosphatidyl-L-serine (1-18:0, 2-18:1) [Golgi membrane]
   Genes: DNF3

9530. phosphatidyl-L-serine (1-18:0, 2-18:1) transport, ER membrane-Golgi membrane
   phosphatidyl-L-serine (1-18:0, 2-18:1) [Golgi membrane] -> phosphatidyl-L-serine (1-18:0, 2-18:1) [endoplasmic reticulum membrane]
   Genes: DNF3

9531. phosphatidyl-L-serine (1-18:0, 2-18:1) transport, ER membrane-vacuolar membrane
   phosphatidyl-L-serine (1-18:0, 2-18:1) [endoplasmic reticulum membrane] <-> phosphatidyl-L-serine (1-18:0, 2-18:1) [vacuolar membrane]

9532. phosphatidyl-L-serine (1-18:0, 2-18:1) transport, ER membrane-cell envelope
   phosphatidyl-L-serine (1-18:0, 2-18:1) [endoplasmic reticulum membrane] -> phosphatidyl-L-serine (1-18:0, 2-18:1) [cell envelope]
   Genes: NEO1

9533. phosphatidyl-L-serine (1-18:0, 2-18:1) transport, ER membrane-cell envelope
   phosphatidyl-L-serine (1-18:0, 2-18:1) [cell envelope] -> phosphatidyl-L-serine (1-18:0, 2-18:1) [endoplasmic reticulum membrane]
   Genes: NEO1

9534. phosphatidyl-L-serine (1-18:0, 2-18:1) [endoplasmic reticulum membrane] SLIME rxn
   phosphatidyl-L-serine (1-18:0, 2-18:1) [endoplasmic reticulum membrane] -> 0.284483 C18:0 chain [cytoplasm] + 0.282467 C18:1 chain [cytoplasm] + 0.790072 phosphatidyl-L-serine backbone [endoplasmic reticulum membrane]

9535. phosphatidyl-L-serine (1-18:1, 2-18:1) transport, ER membrane-Golgi membrane
   phosphatidyl-L-serine (1-18:1, 2-18:1) [endoplasmic reticulum membrane] -> phosphatidyl-L-serine (1-18:1, 2-18:1) [Golgi membrane]
   Genes: NEO1

9536. phosphatidyl-L-serine (1-18:1, 2-18:1) transport, ER membrane-Golgi membrane
   phosphatidyl-L-serine (1-18:1, 2-18:1) [Golgi membrane] -> phosphatidyl-L-serine (1-18:1, 2-18:1) [endoplasmic reticulum membrane]
   Genes: NEO1

9537. phosphatidyl-L-serine (1-18:1, 2-18:1) transport, ER membrane-Golgi membrane
   phosphatidyl-L-serine (1-18:1, 2-18:1) [endoplasmic reticulum membrane] -> phosphatidyl-L-serine (1-18:1, 2-18:1) [Golgi membrane]
   Genes: DNF3

9538. phosphatidyl-L-serine (1-18:1, 2-18:1) transport, ER membrane-Golgi membrane
   phosphatidyl-L-serine (1-18:1, 2-18:1) [Golgi membrane] -> phosphatidyl-L-serine (1-18:1, 2-18:1) [endoplasmic reticulum membrane]
   Genes: DNF3

9539. phosphatidyl-L-serine (1-18:1, 2-18:1) transport, ER membrane-vacuolar membrane
   phosphatidyl-L-serine (1-18:1, 2-18:1) [endoplasmic reticulum membrane] <-> phosphatidyl-L-serine (1-18:1, 2-18:1) [vacuolar membrane]

9540. phosphatidyl-L-serine (1-18:1, 2-18:1) transport, ER membrane-cell envelope
   phosphatidyl-L-serine (1-18:1, 2-18:1) [endoplasmic reticulum membrane] -> phosphatidyl-L-serine (1-18:1, 2-18:1) [cell envelope]
   Genes: NEO1

9541. phosphatidyl-L-serine (1-18:1, 2-18:1) transport, ER membrane-cell envelope
   phosphatidyl-L-serine (1-18:1, 2-18:1) [cell envelope] -> phosphatidyl-L-serine (1-18:1, 2-18:1) [endoplasmic reticulum membrane]
   Genes: NEO1

9542. phosphatidyl-L-serine (1-18:1, 2-18:1) [endoplasmic reticulum membrane] SLIME rxn
   phosphatidyl-L-serine (1-18:1, 2-18:1) [endoplasmic reticulum membrane] -> 0.564934 C18:1 chain [cytoplasm] + 0.788056 phosphatidyl-L-serine backbone [endoplasmic reticulum membrane]

9543. Probable ATP-dependent permease
   cholesterol [endoplasmic reticulum] -> cholesterol [endoplasmic reticulum membrane]
   Genes: ADP1

9544. Probable ATP-dependent permease
   cholesterol [endoplasmic reticulum membrane] -> cholesterol [endoplasmic reticulum]
   Genes: ADP1

9545. Manganese-transporting ATPase 1 (EC 3.6.3.-)
   H2O [cytoplasm] + ATP [cytoplasm] + Mn(2+) [cytoplasm] -> H+ [cytoplasm] + phosphate [cytoplasm] + ADP [cytoplasm] + Mn(2+) [endoplasmic reticulum]
   Genes: SPF1

9546. Manganese-transporting ATPase 1 (EC 3.6.3.-)
   H+ [cytoplasm] + phosphate [cytoplasm] + ADP [cytoplasm] + Mn(2+) [endoplasmic reticulum] -> H2O [cytoplasm] + ATP [cytoplasm] + Mn(2+) [cytoplasm]
   Genes: SPF1

9547. Mn(2+) transport
   H+ [cytoplasm] + Mn(2+) [cytoplasm] -> H+ [extracellular] + Mn(2+) [extracellular]
   Genes: HIP1

9548. Mn(2+) transport
   H+ [extracellular] + Mn(2+) [extracellular] -> H+ [cytoplasm] + Mn(2+) [cytoplasm]
   Genes: HIP1

9549. Zinc transporter YKE4
   Zn(2+) [cytoplasm] -> Zn(2+) [endoplasmic reticulum]
   Genes: YKE4

9550. Zinc transporter YKE4
   Zn(2+) [endoplasmic reticulum] -> Zn(2+) [cytoplasm]
   Genes: YKE4

9551. Zn(2+) transport
   H+ [cytoplasm] + Zn(2+) [cytoplasm] -> H+ [extracellular] + Zn(2+) [extracellular]
   Genes: ZRT1

9552. Zn(2+) transport
   H+ [extracellular] + Zn(2+) [extracellular] -> H+ [cytoplasm] + Zn(2+) [cytoplasm]
   Genes: ZRT1

9553. Zn(2+) transport
   H+ [cytoplasm] + Zn(2+) [cytoplasm] -> H+ [extracellular] + Zn(2+) [extracellular]
   Genes: ZRT2

9554. Zn(2+) transport
   H+ [extracellular] + Zn(2+) [extracellular] -> H+ [cytoplasm] + Zn(2+) [cytoplasm]
   Genes: ZRT2

9555. Zinc transporter YKE4
   Zn(2+) [mitochondrion] -> Zn(2+) [vacuole]
   Genes: ZRC1

9556. Zinc transporter YKE4
   Zn(2+) [vacuole] -> Zn(2+) [mitochondrion]
   Genes: ZRC1

9557. Zinc transporter YKE4
   Zn(2+) [mitochondrion] -> Zn(2+) [vacuole]
   Genes: COT1

9558. Zinc transporter YKE4
   Zn(2+) [vacuole] -> Zn(2+) [mitochondrion]
   Genes: COT1

9559. Broad-range acid phosphatase DET1 (EC 3.1.3.-) (Decreased ergosterol transport protein 1)
   H2O [cytoplasm] + ATP [cytoplasm] + sterols [extracellular] -> H+ [cytoplasm] + phosphate [cytoplasm] + ADP [cytoplasm] + sterols [cytoplasm]
   Genes: DET1

9560. Broad-range acid phosphatase DET1 (EC 3.1.3.-) (Decreased ergosterol transport protein 1)
   H+ [cytoplasm] + phosphate [cytoplasm] + ADP [cytoplasm] + sterols [cytoplasm] -> H2O [cytoplasm] + ATP [cytoplasm] + sterols [extracellular]
   Genes: DET1

9561. Broad-range acid phosphatase DET1 (EC 3.1.3.-) (Decreased ergosterol transport protein 1)
   H2O [cytoplasm] + ATP [cytoplasm] + sterols [extracellular] -> H+ [cytoplasm] + phosphate [cytoplasm] + ADP [cytoplasm] + sterols [cytoplasm]
   Genes: YOL075C

9562. Broad-range acid phosphatase DET1 (EC 3.1.3.-) (Decreased ergosterol transport protein 1)
   H+ [cytoplasm] + phosphate [cytoplasm] + ADP [cytoplasm] + sterols [cytoplasm] -> H2O [cytoplasm] + ATP [cytoplasm] + sterols [extracellular]
   Genes: YOL075C

9563. Calcium-transporting ATPase 2 (EC 3.6.3.8) (Vacuolar Ca(2+)-ATPase)
   H2O [vacuole] + Ca(2+) [cytoplasm] + ATP [vacuole] -> H+ [vacuole] + phosphate [vacuole] + Ca(2+) [vacuole] + ADP [vacuole]
   Genes: PMC1

9564. Calcium-transporting ATPase 2 (EC 3.6.3.8) (Golgi Ca(2+)-ATPase)
   H2O [Golgi] + Ca(2+) [cytoplasm] + ATP [Golgi] -> H+ [Golgi] + phosphate [Golgi] + Ca(2+) [Golgi] + ADP [Golgi]
   Genes: PMR1

9565. Magnesium transporter MRS2, mitochondrial (RNA-splicing protein MRS2)
   Mg(2+) [cytoplasm] -> Mg(2+) [mitochondrion]
   Genes: MRS2

9566. Magnesium transporter MRS2, mitochondrial (RNA-splicing protein MRS2)
   Mg(2+) [mitochondrion] -> Mg(2+) [cytoplasm]
   Genes: MRS2

9567. Magnesium transporter MRS2, mitochondrial (RNA-splicing protein MRS2)
   Mg(2+) [cytoplasm] -> Mg(2+) [mitochondrion]
   Genes: MFM1

9568. Magnesium transporter MRS2, mitochondrial (RNA-splicing protein MRS2)
   Mg(2+) [mitochondrion] -> Mg(2+) [cytoplasm]
   Genes: MFM1

9569. Mg(2+) transport
   H+ [cytoplasm] + Mg(2+) [cytoplasm] -> H+ [extracellular] + Mg(2+) [extracellular]
   Genes: HIP1

9570. Mg(2+) transport
   H+ [extracellular] + Mg(2+) [extracellular] -> H+ [cytoplasm] + Mg(2+) [cytoplasm]
   Genes: HIP1

9571. Mg(2+) transport
   H+ [cytoplasm] + Mg(2+) [cytoplasm] -> H+ [extracellular] + Mg(2+) [extracellular]
   Genes: ALR1

9572. Mg(2+) transport
   H+ [extracellular] + Mg(2+) [extracellular] -> H+ [cytoplasm] + Mg(2+) [cytoplasm]
   Genes: ALR1

9573. Copper-transporting ATPase (EC 3.6.3.54) (Cu(2+)-ATPase)
   H2O [cytoplasm] + ATP [cytoplasm] + Cu2(+) [cytoplasm] -> H+ [cytoplasm] + phosphate [cytoplasm] + ADP [cytoplasm] + Cu2(+) [Golgi]
   Genes: CCC2

9574. Iron-sulfur clusters transporter ATM1, mitochondrial
   H2O [mitochondrion] + ATP [mitochondrion] + porphyrin [mitochondrion] -> H+ [mitochondrion] + phosphate [mitochondrion] + ADP [mitochondrion] + porphyrin [cytoplasm]
   Genes: ATM1

9575. Iron-sulfur clusters transporter ATM1, mitochondrial
   H+ [mitochondrion] + phosphate [mitochondrion] + ADP [mitochondrion] + porphyrin [cytoplasm] -> H2O [mitochondrion] + ATP [mitochondrion] + porphyrin [mitochondrion]
   Genes: ATM1

9576. Gly-Met transport via proton symport
   H+ [extracellular] + Gly-Met [extracellular] -> H+ [cytoplasm] + Gly-Met [cytoplasm]
   Genes: DAL5

9577. Gly-Met transport via proton symport
   H+ [cytoplasm] + Gly-Met [cytoplasm] -> H+ [extracellular] + Gly-Met [extracellular]
   Genes: DAL5

9578. Gly-Met transport via proton symport
   H+ [extracellular] + Gly-Met [extracellular] -> H+ [cytoplasm] + Gly-Met [cytoplasm]
   Genes: PTR2

9579. Gly-Met transport via proton symport
   H+ [cytoplasm] + Gly-Met [cytoplasm] -> H+ [extracellular] + Gly-Met [extracellular]
   Genes: PTR2

9580. Gly-Met transport via proton symport
   H+ [cytoplasm] + Gly-Met [cytoplasm] <-> H+ [vacuole] + Gly-Met [vacuole]

9581. ala-L-asp-L transport via proton symport
   H+ [extracellular] + Ala-Asp [extracellular] -> H+ [cytoplasm] + Ala-Asp [cytoplasm]
   Genes: DAL5

9582. ala-L-asp-L transport via proton symport
   H+ [cytoplasm] + Ala-Asp [cytoplasm] -> H+ [extracellular] + Ala-Asp [extracellular]
   Genes: DAL5

9583. ala-L-asp-L transport via proton symport
   H+ [extracellular] + Ala-Asp [extracellular] -> H+ [cytoplasm] + Ala-Asp [cytoplasm]
   Genes: PTR2

9584. ala-L-asp-L transport via proton symport
   H+ [cytoplasm] + Ala-Asp [cytoplasm] -> H+ [extracellular] + Ala-Asp [extracellular]
   Genes: PTR2

9585. ala-L-asp-L transport via proton symport
   H+ [cytoplasm] + Ala-Asp [cytoplasm] <-> H+ [vacuole] + Ala-Asp [vacuole]

9586. D-tagatose uptake via diffusion
   D-tagatose [extracellular] -> D-tagatose [cytoplasm]
   Genes: HXT8

9587. D-tagatose uptake via diffusion
   D-tagatose [cytoplasm] -> D-tagatose [extracellular]
   Genes: HXT8

9588. D-tagatose uptake via diffusion
   D-tagatose [extracellular] -> D-tagatose [cytoplasm]
   Genes: HXT9

9589. D-tagatose uptake via diffusion
   D-tagatose [cytoplasm] -> D-tagatose [extracellular]
   Genes: HXT9

9590. D-tagatose uptake via diffusion
   D-tagatose [extracellular] -> D-tagatose [cytoplasm]
   Genes: HXT16

9591. D-tagatose uptake via diffusion
   D-tagatose [cytoplasm] -> D-tagatose [extracellular]
   Genes: HXT16

9592. D-tagatose uptake via diffusion
   D-tagatose [extracellular] -> D-tagatose [cytoplasm]
   Genes: HXT2

9593. D-tagatose uptake via diffusion
   D-tagatose [cytoplasm] -> D-tagatose [extracellular]
   Genes: HXT2

9594. D-tagatose uptake via diffusion
   D-tagatose [extracellular] -> D-tagatose [cytoplasm]
   Genes: HXT17

9595. D-tagatose uptake via diffusion
   D-tagatose [cytoplasm] -> D-tagatose [extracellular]
   Genes: HXT17

9596. D-tagatose uptake via diffusion
   D-tagatose [extracellular] -> D-tagatose [cytoplasm]
   Genes: HXT11

9597. D-tagatose uptake via diffusion
   D-tagatose [cytoplasm] -> D-tagatose [extracellular]
   Genes: HXT11

9598. D-tagatose uptake via diffusion
   D-tagatose [extracellular] -> D-tagatose [cytoplasm]
   Genes: HXT15

9599. D-tagatose uptake via diffusion
   D-tagatose [cytoplasm] -> D-tagatose [extracellular]
   Genes: HXT15

9600. D-tagatose uptake via diffusion
   D-tagatose [extracellular] -> D-tagatose [cytoplasm]
   Genes: HXT7

9601. D-tagatose uptake via diffusion
   D-tagatose [cytoplasm] -> D-tagatose [extracellular]
   Genes: HXT7

9602. D-tagatose uptake via diffusion
   D-tagatose [extracellular] -> D-tagatose [cytoplasm]
   Genes: HXT6

9603. D-tagatose uptake via diffusion
   D-tagatose [cytoplasm] -> D-tagatose [extracellular]
   Genes: HXT6

9604. D-tagatose uptake via diffusion
   D-tagatose [extracellular] -> D-tagatose [cytoplasm]
   Genes: HXT3

9605. D-tagatose uptake via diffusion
   D-tagatose [cytoplasm] -> D-tagatose [extracellular]
   Genes: HXT3

9606. D-tagatose uptake via diffusion
   D-tagatose [extracellular] -> D-tagatose [cytoplasm]
   Genes: HXT13

9607. D-tagatose uptake via diffusion
   D-tagatose [cytoplasm] -> D-tagatose [extracellular]
   Genes: HXT13

9608. D-tagatose uptake via diffusion
   D-tagatose [extracellular] -> D-tagatose [cytoplasm]
   Genes: HXT10

9609. D-tagatose uptake via diffusion
   D-tagatose [cytoplasm] -> D-tagatose [extracellular]
   Genes: HXT10

9610. D-tagatose uptake via diffusion
   D-tagatose [extracellular] -> D-tagatose [cytoplasm]
   Genes: HXT4

9611. D-tagatose uptake via diffusion
   D-tagatose [cytoplasm] -> D-tagatose [extracellular]
   Genes: HXT4

9612. D-tagatose uptake via diffusion
   D-tagatose [extracellular] -> D-tagatose [cytoplasm]
   Genes: HXT1

9613. D-tagatose uptake via diffusion
   D-tagatose [cytoplasm] -> D-tagatose [extracellular]
   Genes: HXT1

9614. D-tagatose uptake via diffusion
   D-tagatose [extracellular] -> D-tagatose [cytoplasm]
   Genes: HXT5

9615. D-tagatose uptake via diffusion
   D-tagatose [cytoplasm] -> D-tagatose [extracellular]
   Genes: HXT5

9616. Ala-Gln transport via proton symport
   H+ [extracellular] + Ala-Gln [extracellular] -> H+ [cytoplasm] + Ala-Gln [cytoplasm]
   Genes: DAL5

9617. Ala-Gln transport via proton symport
   H+ [cytoplasm] + Ala-Gln [cytoplasm] -> H+ [extracellular] + Ala-Gln [extracellular]
   Genes: DAL5

9618. Ala-Gln transport via proton symport
   H+ [extracellular] + Ala-Gln [extracellular] -> H+ [cytoplasm] + Ala-Gln [cytoplasm]
   Genes: PTR2

9619. Ala-Gln transport via proton symport
   H+ [cytoplasm] + Ala-Gln [cytoplasm] -> H+ [extracellular] + Ala-Gln [extracellular]
   Genes: PTR2

9620. Ala-Gln transport via proton symport
   H+ [cytoplasm] + Ala-Gln [cytoplasm] <-> H+ [vacuole] + Ala-Gln [vacuole]

9621. L-alanyl-L-glutamate transport in via proton symport
   H+ [cytoplasm] + Ala-Glu [cytoplasm] <-> H+ [vacuole] + Ala-Glu [vacuole]

9622. Ala-Thr transport via proton symport
   H+ [cytoplasm] + Ala-Thr [cytoplasm] <-> H+ [vacuole] + Ala-Thr [vacuole]

9623. Ala-Thr transport via proton symport (extracellular to cytosol)
   H+ [extracellular] + Ala-Thr [extracellular] -> H+ [cytoplasm] + Ala-Thr [cytoplasm]
   Genes: DAL5

9624. Ala-Thr transport via proton symport (extracellular to cytosol)
   H+ [cytoplasm] + Ala-Thr [cytoplasm] -> H+ [extracellular] + Ala-Thr [extracellular]
   Genes: DAL5

9625. Ala-Thr transport via proton symport (extracellular to cytosol)
   H+ [extracellular] + Ala-Thr [extracellular] -> H+ [cytoplasm] + Ala-Thr [cytoplasm]
   Genes: PTR2

9626. Ala-Thr transport via proton symport (extracellular to cytosol)
   H+ [cytoplasm] + Ala-Thr [cytoplasm] -> H+ [extracellular] + Ala-Thr [extracellular]
   Genes: PTR2

9627. Gly-Asn transport via proton symport (extracellular to cytosol)
   H+ [extracellular] + Gly-Asn [extracellular] -> H+ [cytoplasm] + Gly-Asn [cytoplasm]
   Genes: DAL5

9628. Gly-Asn transport via proton symport (extracellular to cytosol)
   H+ [cytoplasm] + Gly-Asn [cytoplasm] -> H+ [extracellular] + Gly-Asn [extracellular]
   Genes: DAL5

9629. Gly-Asn transport via proton symport (extracellular to cytosol)
   H+ [extracellular] + Gly-Asn [extracellular] -> H+ [cytoplasm] + Gly-Asn [cytoplasm]
   Genes: PTR2

9630. Gly-Asn transport via proton symport (extracellular to cytosol)
   H+ [cytoplasm] + Gly-Asn [cytoplasm] -> H+ [extracellular] + Gly-Asn [extracellular]
   Genes: PTR2

9631. Gly-Asn transport via proton symport
   H+ [cytoplasm] + Gly-Asn [cytoplasm] <-> H+ [vacuole] + Gly-Asn [vacuole]

9632. L-alanyl-L-glutamate transport in via proton symport
   H+ [extracellular] + Ala-Glu [extracellular] -> H+ [cytoplasm] + Ala-Glu [cytoplasm]
   Genes: DAL5

9633. L-alanyl-L-glutamate transport in via proton symport
   H+ [cytoplasm] + Ala-Glu [cytoplasm] -> H+ [extracellular] + Ala-Glu [extracellular]
   Genes: DAL5

9634. L-alanyl-L-glutamate transport in via proton symport
   H+ [extracellular] + Ala-Glu [extracellular] -> H+ [cytoplasm] + Ala-Glu [cytoplasm]
   Genes: PTR2

9635. L-alanyl-L-glutamate transport in via proton symport
   H+ [cytoplasm] + Ala-Glu [cytoplasm] -> H+ [extracellular] + Ala-Glu [extracellular]
   Genes: PTR2

9636. Gly-Gln transport via proton symport
   H+ [extracellular] + Gly-Gln [extracellular] -> H+ [cytoplasm] + Gly-Gln [cytoplasm]
   Genes: DAL5

9637. Gly-Gln transport via proton symport
   H+ [cytoplasm] + Gly-Gln [cytoplasm] -> H+ [extracellular] + Gly-Gln [extracellular]
   Genes: DAL5

9638. Gly-Gln transport via proton symport
   H+ [extracellular] + Gly-Gln [extracellular] -> H+ [cytoplasm] + Gly-Gln [cytoplasm]
   Genes: PTR2

9639. Gly-Gln transport via proton symport
   H+ [cytoplasm] + Gly-Gln [cytoplasm] -> H+ [extracellular] + Gly-Gln [extracellular]
   Genes: PTR2

9640. Gly-Gln transport via proton symport
   H+ [cytoplasm] + Gly-Gln [cytoplasm] <-> H+ [vacuole] + Gly-Gln [vacuole]

9641. Ala-His transport via proton symport
   H+ [extracellular] + Ala-His [extracellular] -> H+ [cytoplasm] + Ala-His [cytoplasm]
   Genes: DAL5

9642. Ala-His transport via proton symport
   H+ [cytoplasm] + Ala-His [cytoplasm] -> H+ [extracellular] + Ala-His [extracellular]
   Genes: DAL5

9643. Ala-His transport via proton symport
   H+ [extracellular] + Ala-His [extracellular] -> H+ [cytoplasm] + Ala-His [cytoplasm]
   Genes: PTR2

9644. Ala-His transport via proton symport
   H+ [cytoplasm] + Ala-His [cytoplasm] -> H+ [extracellular] + Ala-His [extracellular]
   Genes: PTR2

9645. Ala-His transport via proton symport
   H+ [cytoplasm] + Ala-His [cytoplasm] <-> H+ [vacuole] + Ala-His [vacuole]

9646. Gly-Glu transport via proton symport (extracellular to cytosol)
   H+ [extracellular] + Gly-Glu [extracellular] -> H+ [cytoplasm] + Gly-Glu [cytoplasm]
   Genes: DAL5

9647. Gly-Glu transport via proton symport (extracellular to cytosol)
   H+ [cytoplasm] + Gly-Glu [cytoplasm] -> H+ [extracellular] + Gly-Glu [extracellular]
   Genes: DAL5

9648. Gly-Glu transport via proton symport (extracellular to cytosol)
   H+ [extracellular] + Gly-Glu [extracellular] -> H+ [cytoplasm] + Gly-Glu [cytoplasm]
   Genes: PTR2

9649. Gly-Glu transport via proton symport (extracellular to cytosol)
   H+ [cytoplasm] + Gly-Glu [cytoplasm] -> H+ [extracellular] + Gly-Glu [extracellular]
   Genes: PTR2

9650. Gly-Glu transport via proton symport (cytosol to vacuole)
   H+ [cytoplasm] + Gly-Glu [cytoplasm] <-> H+ [vacuole] + Gly-Glu [vacuole]

9651. Met-Ala transport via proton symport (extracellular to cytosol)
   H+ [extracellular] + Met-Ala [extracellular] -> H+ [cytoplasm] + Met-Ala [cytoplasm]
   Genes: DAL5

9652. Met-Ala transport via proton symport (extracellular to cytosol)
   H+ [cytoplasm] + Met-Ala [cytoplasm] -> H+ [extracellular] + Met-Ala [extracellular]
   Genes: DAL5

9653. Met-Ala transport via proton symport (extracellular to cytosol)
   H+ [extracellular] + Met-Ala [extracellular] -> H+ [cytoplasm] + Met-Ala [cytoplasm]
   Genes: PTR2

9654. Met-Ala transport via proton symport (extracellular to cytosol)
   H+ [cytoplasm] + Met-Ala [cytoplasm] -> H+ [extracellular] + Met-Ala [extracellular]
   Genes: PTR2

9655. Met-Ala transport via proton symport (cytosol to vacuole)
   H+ [cytoplasm] + Met-Ala [cytoplasm] <-> H+ [vacuole] + Met-Ala [vacuole]

9656. O-Phosphoryl-Ethanolamine transport in via proton symport
   H+ [extracellular] + O-phosphoethanolamine [extracellular] -> H+ [cytoplasm] + O-phosphoethanolamine [cytoplasm]
   Genes: DNF2

9657. O-Phosphoryl-Ethanolamine transport in via proton symport
   H+ [cytoplasm] + O-phosphoethanolamine [cytoplasm] -> H+ [extracellular] + O-phosphoethanolamine [extracellular]
   Genes: DNF2

9658. O-phosphoethanolamine transport
   H+ [cytoplasm] + O-phosphoethanolamine [cytoplasm] <-> H+ [endoplasmic reticulum] + O-phosphoethanolamine [endoplasmic reticulum]

9659. O-phosphoethanolamine transporting out er
   O-phosphoethanolamine [endoplasmic reticulum] -> O-phosphoethanolamine [cytoplasm]

9660. 2-deoxy-D-ribose transport
   2-deoxy-D-ribose [extracellular] -> 2-deoxy-D-ribose [cytoplasm]
   Genes: HXT7

9661. 2-deoxy-D-ribose transport
   2-deoxy-D-ribose [cytoplasm] -> 2-deoxy-D-ribose [extracellular]
   Genes: HXT7

9662. 2-deoxy-D-ribose transport
   2-deoxy-D-ribose [extracellular] -> 2-deoxy-D-ribose [cytoplasm]
   Genes: HXT4

9663. 2-deoxy-D-ribose transport
   2-deoxy-D-ribose [cytoplasm] -> 2-deoxy-D-ribose [extracellular]
   Genes: HXT4

9664. L-Citrulline transport in via proton symport
   H+ [extracellular] + L-citrulline [extracellular] -> H+ [cytoplasm] + L-citrulline [cytoplasm]
   Genes: GAP1

9665. L-Citrulline transport in via proton symport
   H+ [cytoplasm] + L-citrulline [cytoplasm] -> H+ [extracellular] + L-citrulline [extracellular]
   Genes: GAP1

9666. Ala-Leu transport via proton symport (extracellular to cytosol)
   H+ [extracellular] + Ala-Leu [extracellular] -> H+ [cytoplasm] + Ala-Leu [cytoplasm]
   Genes: DAL5

9667. Ala-Leu transport via proton symport (extracellular to cytosol)
   H+ [cytoplasm] + Ala-Leu [cytoplasm] -> H+ [extracellular] + Ala-Leu [extracellular]
   Genes: DAL5

9668. Ala-Leu transport via proton symport (extracellular to cytosol)
   H+ [extracellular] + Ala-Leu [extracellular] -> H+ [cytoplasm] + Ala-Leu [cytoplasm]
   Genes: PTR2

9669. Ala-Leu transport via proton symport (extracellular to cytosol)
   H+ [cytoplasm] + Ala-Leu [cytoplasm] -> H+ [extracellular] + Ala-Leu [extracellular]
   Genes: PTR2

9670. Ala-Leu transport via proton symport (cytosol to vacuole)
   H+ [cytoplasm] + Ala-Leu [cytoplasm] <-> H+ [vacuole] + Ala-Leu [vacuole]

9671. L-alanylglycine transport via proton antiport
   H+ [extracellular] + Ala-Gly [extracellular] -> H+ [cytoplasm] + Ala-Gly [cytoplasm]
   Genes: DAL5

9672. L-alanylglycine transport via proton antiport
   H+ [cytoplasm] + Ala-Gly [cytoplasm] -> H+ [extracellular] + Ala-Gly [extracellular]
   Genes: DAL5

9673. L-alanylglycine transport via proton antiport
   H+ [extracellular] + Ala-Gly [extracellular] -> H+ [cytoplasm] + Ala-Gly [cytoplasm]
   Genes: PTR2

9674. L-alanylglycine transport via proton antiport
   H+ [cytoplasm] + Ala-Gly [cytoplasm] -> H+ [extracellular] + Ala-Gly [extracellular]
   Genes: PTR2

9675. L-alanylglycine transport via proton antiport
   H+ [cytoplasm] + Ala-Gly [cytoplasm] <-> H+ [vacuole] + Ala-Gly [vacuole]

9676. Acetoacetate transport via diffusion
   acetoacetate [extracellular] -> acetoacetate [cytoplasm]
   Genes: AQR1

9677. Acetoacetate transport via diffusion
   acetoacetate [cytoplasm] -> acetoacetate [extracellular]
   Genes: AQR1

9678. Ca(2+) transport
   H+ [extracellular] + Ca(2+) [extracellular] -> H+ [cytoplasm] + Ca(2+) [cytoplasm]
   Genes: SMF1

9679. Ca(2+) transport
   H+ [cytoplasm] + Ca(2+) [cytoplasm] -> H+ [extracellular] + Ca(2+) [extracellular]
   Genes: SMF1

9680. Cu2(+) transport
   H+ [extracellular] + Cu2(+) [extracellular] -> H+ [cytoplasm] + Cu2(+) [cytoplasm]
   Genes: SMF1

9681. Cu2(+) transport
   H+ [cytoplasm] + Cu2(+) [cytoplasm] -> H+ [extracellular] + Cu2(+) [extracellular]
   Genes: SMF1

9682. SAM transporting into nucleus
   S-adenosyl-L-homocysteine [cytoplasm] -> S-adenosyl-L-homocysteine [nucleus]

9683. SAM transporting from nucleus
   S-adenosyl-L-homocysteine [nucleus] -> S-adenosyl-L-homocysteine [cytoplasm]

9684. CTP transporting into nucleus
   CTP [cytoplasm] -> CTP [nucleus]

9685. CTP transporting from nucleus
   CTP [nucleus] -> CTP [cytoplasm]

9686. UTP transporting into nucleus
   UTP [cytoplasm] -> UTP [nucleus]

9687. UTP transporting from nucleus
   UTP [nucleus] -> UTP [cytoplasm]

9688. M5-DLO FLippase
   Mannose(5)GlucoseNAc(2)-PP-dolichol [cytoplasm] -> Mannose(5)GlucoseNAc(2)-PP-dolichol [endoplasmic reticulum]
   Genes: RFT1

9689. M5-DLO FLippase
   Mannose(5)GlucoseNAc(2)-PP-dolichol [endoplasmic reticulum] -> Mannose(5)GlucoseNAc(2)-PP-dolichol [cytoplasm]
   Genes: RFT1

9690. r_0646_complex_formation
   YER019W_folding [cell envelope] -> r_0646_complex [cytoplasm]

9691. r_0647_complex_formation
   YER019W_folding [cell envelope] -> r_0647_complex [cytoplasm]

9692. r_0648_complex_formation
   YER019W_folding [cell envelope] -> r_0648_complex [cytoplasm]

9693. r_0649_complex_formation
   YER019W_folding [cell envelope] -> r_0649_complex [cytoplasm]

9694. r_0650_complex_formation
   YER019W_folding [cell envelope] -> r_0650_complex [cytoplasm]

9695. r_0651_complex_formation
   YER019W_folding [cell envelope] -> r_0651_complex [cytoplasm]

9696. r_0652_complex_formation
   YER019W_folding [cell envelope] -> r_0652_complex [cytoplasm]

9697. r_0653_complex_formation
   YER019W_folding [cell envelope] -> r_0653_complex [cytoplasm]

9698. r_0654_complex_formation
   YER019W_folding [cell envelope] -> r_0654_complex [cytoplasm]

9699. r_0655_complex_formation
   YER019W_folding [cell envelope] -> r_0655_complex [cytoplasm]

9700. r_2398_1_complex_formation
   YCR048W_folding [endoplasmic reticulum membrane] -> r_2398_1_complex [cytoplasm]

9701. r_2399_1_complex_formation
   YCR048W_folding [endoplasmic reticulum membrane] -> r_2399_1_complex [cytoplasm]

9702. r_2418_complex_formation
   YOR245C_folding [endoplasmic reticulum membrane] -> r_2418_complex [cytoplasm]

9703. r_2419_complex_formation
   YOR245C_folding [endoplasmic reticulum membrane] -> r_2419_complex [cytoplasm]

9704. r_2420_complex_formation
   YOR245C_folding [endoplasmic reticulum membrane] -> r_2420_complex [cytoplasm]

9705. r_2421_complex_formation
   YOR245C_folding [endoplasmic reticulum membrane] -> r_2421_complex [cytoplasm]

9706. r_2422_complex_formation
   YOR245C_folding [endoplasmic reticulum membrane] -> r_2422_complex [cytoplasm]

9707. r_2423_complex_formation
   YOR245C_folding [endoplasmic reticulum membrane] -> r_2423_complex [cytoplasm]

9708. r_2424_complex_formation
   YOR245C_folding [endoplasmic reticulum membrane] -> r_2424_complex [cytoplasm]

9709. r_2425_complex_formation
   YOR245C_folding [endoplasmic reticulum membrane] -> r_2425_complex [cytoplasm]

9710. r_2426_complex_formation
   YOR245C_folding [endoplasmic reticulum membrane] -> r_2426_complex [cytoplasm]

9711. r_2427_complex_formation
   YOR245C_folding [endoplasmic reticulum membrane] -> r_2427_complex [cytoplasm]

9712. r_2428_complex_formation
   YOR245C_folding [endoplasmic reticulum membrane] -> r_2428_complex [cytoplasm]

9713. r_2429_complex_formation
   YOR245C_folding [endoplasmic reticulum membrane] -> r_2429_complex [cytoplasm]

9714. r_2430_complex_formation
   YOR245C_folding [endoplasmic reticulum membrane] -> r_2430_complex [cytoplasm]

9715. r_2431_complex_formation
   YOR245C_folding [endoplasmic reticulum membrane] -> r_2431_complex [cytoplasm]

9716. r_3478_complex_formation
   YDR367W_folding [Golgi membrane] + YKL004W_folding [Golgi] -> r_3478_complex [cytoplasm]

9717. r_3479_complex_formation
   YDR367W_folding [Golgi membrane] + YKL004W_folding [Golgi] -> r_3479_complex [cytoplasm]

9718. r_3480_complex_formation
   YDR367W_folding [Golgi membrane] + YKL004W_folding [Golgi] -> r_3480_complex [cytoplasm]

9719. r_3481_complex_formation
   YDR367W_folding [Golgi membrane] + YKL004W_folding [Golgi] -> r_3481_complex [cytoplasm]

9720. r_3482_complex_formation
   YDR367W_folding [Golgi membrane] + YKL004W_folding [Golgi] -> r_3482_complex [cytoplasm]

9721. r_3483_complex_formation
   YDR367W_folding [Golgi membrane] + YKL004W_folding [Golgi] -> r_3483_complex [cytoplasm]

9722. r_3484_complex_formation
   YDR367W_folding [Golgi membrane] + YKL004W_folding [Golgi] -> r_3484_complex [cytoplasm]

9723. r_3485_complex_formation
   YDR367W_folding [Golgi membrane] + YKL004W_folding [Golgi] -> r_3485_complex [cytoplasm]

9724. r_3486_complex_formation
   YDR367W_folding [Golgi membrane] + YKL004W_folding [Golgi] -> r_3486_complex [cytoplasm]

9725. r_3487_complex_formation
   YDR367W_folding [Golgi membrane] + YKL004W_folding [Golgi] -> r_3487_complex [cytoplasm]

9726. r_3488_complex_formation
   YDR367W_folding [Golgi membrane] + YKL004W_folding [Golgi] -> r_3488_complex [cytoplasm]

9727. r_3489_complex_formation
   YDR367W_folding [Golgi membrane] + YKL004W_folding [Golgi] -> r_3489_complex [cytoplasm]

9728. r_3490_complex_formation
   YDR367W_folding [Golgi membrane] + YKL004W_folding [Golgi] -> r_3490_complex [cytoplasm]

9729. r_3491_complex_formation
   YDR367W_folding [Golgi membrane] + YKL004W_folding [Golgi] -> r_3491_complex [cytoplasm]

9730. r_3492_complex_formation
   YDR367W_folding [Golgi membrane] + YKL004W_folding [Golgi] -> r_3492_complex [cytoplasm]

9731. r_3493_complex_formation
   YDR367W_folding [Golgi membrane] + YKL004W_folding [Golgi] -> r_3493_complex [cytoplasm]

9732. r_3494_complex_formation
   YDR367W_folding [Golgi membrane] + YKL004W_folding [Golgi] -> r_3494_complex [cytoplasm]

9733. r_3495_complex_formation
   YDR367W_folding [Golgi membrane] + YKL004W_folding [Golgi] -> r_3495_complex [cytoplasm]

9734. r_3496_complex_formation
   YDR367W_folding [Golgi membrane] + YKL004W_folding [Golgi] -> r_3496_complex [cytoplasm]

9735. r_3497_complex_formation
   YDR367W_folding [Golgi membrane] + YKL004W_folding [Golgi] -> r_3497_complex [cytoplasm]

9736. r_3498_complex_formation
   YDR367W_folding [Golgi membrane] + YKL004W_folding [Golgi] -> r_3498_complex [cytoplasm]

9737. r_3499_complex_formation
   YDR367W_folding [Golgi membrane] + YKL004W_folding [Golgi] -> r_3499_complex [cytoplasm]

9738. r_3500_complex_formation
   YDR367W_folding [Golgi membrane] + YKL004W_folding [Golgi] -> r_3500_complex [cytoplasm]

9739. r_3501_complex_formation
   YDR367W_folding [Golgi membrane] + YKL004W_folding [Golgi] -> r_3501_complex [cytoplasm]

9740. r_3502_complex_formation
   YDR367W_folding [Golgi membrane] + YKL004W_folding [Golgi] -> r_3502_complex [cytoplasm]

9741. r_3503_complex_formation
   YDR367W_folding [Golgi membrane] + YKL004W_folding [Golgi] -> r_3503_complex [cytoplasm]

9742. r_3504_complex_formation
   YDR367W_folding [Golgi membrane] + YKL004W_folding [Golgi] -> r_3504_complex [cytoplasm]

9743. r_3505_complex_formation
   YDR367W_folding [Golgi membrane] + YKL004W_folding [Golgi] -> r_3505_complex [cytoplasm]

9744. r_3506_complex_formation
   YDR367W_folding [Golgi membrane] + YKL004W_folding [Golgi] -> r_3506_complex [cytoplasm]

9745. r_3507_complex_formation
   YDR367W_folding [Golgi membrane] + YKL004W_folding [Golgi] -> r_3507_complex [cytoplasm]